AGORA 1.03 Ruminococcus flavefaciens ATCC 19208: Pentose and glucuronate interconversions
Organism: Ruminococcus flavefaciens ATCC 19208
6 reactions and 10 genes.

1. L-arabinitol:NADP oxidoreductase
   L-arabinitol + NADP+ ⇌ L-arabinose + H+ + NADPH  (cytosol)
   Genes: g.210295.CDS.2709

2. L-arabinose isomerase, EC 5.3.1.4, 5.3.1.5
   L-arabinose ⇌ L-Ribulose  (cytosol)
   Genes: g.210295.CDS.2165 or g.210295.CDS.2844

3. D ribose aldose ketose isomerase
   D-ribose ⇌ D-ribulose  (cytosol)
   Genes: g.210295.CDS.2552

4. L-ribulose-phosphate 4-epimerase, EC 5.1.3.4
   L-Ribulose 5-phosphate ⇌ D-xylulose 5-phosphate(2-)  (cytosol)
   Genes: g.210295.CDS.2745 or g.210295.CDS.1497

5. UDPglucoseNAD+ oxidoreductase
   H2O + 2 NAD+ + UDPglucose ⇌ 3 H+ + 2 NADH + UDP-D-glucuronate  (cytosol)
   Genes: g.210295.CDS.608 or g.210295.CDS.760

6. xylose isomerase, EC 5.3.1.5
   aldehydo-D-xylose ⇌ D-xylulose  (cytosol)
   Genes: g.210295.CDS.172 or g.210295.CDS.2591